1807752.0 (lanl/friendlyNets): Vitamin B6 metabolism
Organism: Bacteroidales bacterium H4
9 reactions and 6 genes.
The model file names no subsystems; reactions are grouped by the subsystem or pathway that their identifiers have in BiGG, VMH, KEGG or MetaCyc, so a group may be only a fragment of its pathway.

- 4-(Phosphonooxy)-threonine + NAD <=> 2-Amino-3-oxo-4-phosphonooxybutyrate + NADH + H+ in the cytosol. NAD-dependent threonine 4-phosphate dehydrogenase (EC 1.1.1.262), encoded by MDA3822424.1.
- 4-Phosphoerythronate + NAD <=> 2-Oxo-3-hydroxy-4-phosphobutanoate + NADH + H+ in the cytosol. 4-phospho-D-erythronate:NAD+ 2-oxidoreductase (EC 1.1.1.290), encoded by MDA3823150.1.
- 2-Oxoglutarate + 4-(Phosphonooxy)-threonine <=> L-Glutamate + 2-Oxo-3-hydroxy-4-phosphobutanoate in the cytosol. O-Phospho-4-hydroxy-L-threonine:2-oxoglutarate aminotransferase (EC 2.6.1.52), encoded by MDA3823593.1.
- Pyridoxal + ATP => ADP + Pyridoxal phosphate + H+ in the cytosol. ATP:pyridoxal 5'-phosphotransferase (EC 2.7.1.35), encoded by MDA3824141.1.
- H2O + 4-(Phosphonooxy)-threonine => 4-Hydroxy-L-threonine + Phosphate in the cytosol. O-Phospho-4-hydroxy-L-threonine phospho-lyase (adding water) (EC 4.2.3.1), encoded by MDA3823918.1.
- Pyridoxol + ATP => Pyridoxine phosphate + ADP + H+ in the cytosol. ATP:pyridoxine 5'-phosphotransferase (EC 2.7.1.-, 2.7.1.35), encoded by MDA3824141.1.
- O2 + Pyridoxine phosphate => Pyridoxal phosphate + H2O2 in the cytosol. Pyridoxine 5-phosphate:oxygen oxidoreductase (deaminating) (EC 1.4.3.5), encoded by MDA3821860.1.
- PM + ATP => ADP + H+ + Pyridoxamine phosphate in the cytosol. ATP:pyridoxal 5'-phosphotransferase (EC 2.7.1.35), encoded by MDA3824141.1.
- Pyridoxamine phosphate + H2O + O2 => Pyridoxal phosphate + NH3 + H2O2 in the cytosol. Pyridoxamine-5'-phosphate:oxygen oxidoreductase (deaminating) (EC 1.4.3.5), encoded by MDA3821860.1.